EMBL GEMs Peptoniphilus grossensis ph5: Folate biosynthesis
Organism: Peptoniphilus grossensis ph5
3 reactions and 2 genes.
The model file names no subsystems; reactions are grouped by the subsystem or pathway that their identifiers have in BiGG, VMH, KEGG or MetaCyc, so a group may be only a fragment of its pathway.

1. Dihydroneopterin aldolase (DHNPA_1)
   Dihydroneopterin -> Glycolaldehyde + 2 Amino 4 hydroxy 6 hydroxymethyl 7 8 dihydropteridine  (cytosol)
   Genes: folK [WP_019125351_1]

2. Dihydropteroate synthase (DHPS)
   4-Aminobenzoate + 2 Amino 4 hydroxy 6 hydroxymethyl 7 8 dihydropteridine -> Dihydropteroate + H2O  (cytosol)
   Genes: folP [WP_019125256_1]

3. PABB, EC 2.6.1.85
   Chorismate + Ammonium -> 4-amino-4-deoxychorismate + H2O  (cytosol)

Genes: folK, folP